One subsystem of Model Exported from COBRA Toolbox (hongzhonglu/yeast_GEM_multi_omics_analysis), a genome-scale metabolic model of Saccharomyces cerevisiae S288C: 26 reactions and 42 genes.

1. mitochondrial alcohol dehydrogenase
   acetaldehyde + H+ + NADH -> ethanol + NAD  (cytoplasm)
   Genes: ADH4 [YGL256W] or ADH3 [YMR083W]

2. aldehyde dehydrogenase (acetylaldehyde, NAD)
   acetaldehyde + H2O + NAD -> acetate + 2 H+ + NADH  (cytoplasm)
   Genes: ALD4 [YOR374W]

3. D-fructose 1-phosphate D-glyceraldehyde-3-phosphate-lyase
   D-fructose 1-phosphate <-> D-glyceraldehyde + dihydroxyacetone phosphate  (cytoplasm)
   Genes: FBA1 [YKL060C]

4. fructose-bisphosphate aldolase
   D-fructose 1,6-bisphosphate <-> dihydroxyacetone phosphate + glyceraldehyde 3-phosphate  (cytoplasm)
   Genes: FBA1 [YKL060C]

5. sedoheptulose 1,7-bisphosphate D-glyceraldehyde-3-phosphate-lyase
   sedoheptulose 1,7-bisphosphate <-> D-erythrose 4-phosphate + dihydroxyacetone phosphate  (cytoplasm)
   Genes: FBA1 [YKL060C]

6. triose-phosphate isomerase
   dihydroxyacetone phosphate <-> glyceraldehyde 3-phosphate  (cytoplasm)
   Genes: TPI1 [YDR050C]

7. glyceraldehyde-3-phosphate dehydrogenase
   glyceraldehyde 3-phosphate + NAD + phosphate <-> 1,3-bisphospho-D-glycerate + H+ + NADH  (cytoplasm)
   Genes: TDH3 [YGR192C] or TDH1 [YJL052W] or TDH2 [YJR009C]

8. diphosphoglyceromutase
   1,3-bisphospho-D-glycerate <-> 2,3-bisphospho-D-glyceric acid + H+  (cytoplasm)
   Genes: GPM1 [YKL152C]

9. phosphoglycerate kinase
   1,3-bisphospho-D-glycerate + ADP <-> 3-phosphonato-D-glycerate(3-) + ATP  (cytoplasm)
   Genes: PGK1 [YCR012W]

10. phosphoglycerate mutase
   3-phosphonato-D-glycerate(3-) <-> 2-phospho-D-glyceric acid  (cytoplasm)
   Genes: YOR283W or GPM1 [YKL152C]

11. enolase
   2-phospho-D-glyceric acid <-> H2O + phosphoenolpyruvate  (cytoplasm)
   Genes: ERR2 [YPL281C] or ENO1 [YGR254W] or ENO2 [YHR174W] or ERR3 [YMR323W] or ERR1 [YOR393W]

12. pyruvate kinase
   ADP + H+ + phosphoenolpyruvate -> ATP + pyruvate  (cytoplasm)
   Genes: CDC19 [YAL038W] or PYK2 [YOR347C]

13. pyruvate decarboxylase
   H+ + pyruvate -> acetaldehyde + CO2  (cytoplasm)
   Genes: PDC6 [YGR087C] or PDC1 [YLR044C] or PDC5 [YLR134W]

14. aldehyde dehydrogenase (acetaldehyde, NADP)
   acetaldehyde + H2O + NADP(+) -> acetate + 2 H+ + NADPH  (cytoplasm)
   Genes: ALD6 [YPL061W]

15. pyruvate decarboxylase (acetoin-forming)
   acetaldehyde + H+ + pyruvate -> (R)-acetoin + CO2  (cytoplasm)
   Genes: PDC6 [YGR087C] or PDC1 [YLR044C] or PDC5 [YLR134W]

16. alcohol dehydrogenase, (acetaldehyde to ethanol)
   acetaldehyde + H+ + NADH -> ethanol + NAD  (cytoplasm)
   Genes: ADH5 [YBR145W] or ADH1 [YOL086C]

17. alcohol dehydrogenase (ethanol to acetaldehyde)
   ethanol + NAD -> acetaldehyde + H+ + NADH  (cytoplasm)
   Genes: ADH2 [YMR303C]

18. acetaldehyde dehydrogenase
   acetaldehyde + H2O + NAD -> acetate + 2 H+ + NADH  (cytoplasm)
   Genes: HFD1 [YMR110C] or ALD2 [YMR170C] or ALD5 [YER073W] or ALD4 [YOR374W]
   Note: MetaNetX ID curated (PR #220) | KEGG ID curated (PR #220) | model.S(601,851) curated (PR #222)

19. hexokinase (D-fructose:ATP)
   ATP + D-fructose -> ADP + D-fructose 6-phosphate + H+  (cytoplasm)
   Genes: NGK1 [YLR446W] or HXK1 [YFR053C] or HXK2 [YGL253W]

20. glucose-6-phosphate isomerase
   D-glucose 6-phosphate <-> D-fructose 6-phosphate  (cytoplasm)
   Genes: PGI1 [YBR196C]
   Note: alternative MetaNetX ID MNXR130328 (PR #220)

21. phosphofructokinase
   ATP + D-fructose 6-phosphate -> ADP + D-fructose 1,6-bisphosphate + H+  (cytoplasm)
   Genes: PFK1 [YGR240C] and PFK2 [YMR205C]

22. hexokinase (D-glucose:ATP)
   ATP + D-glucose -> ADP + D-glucose 6-phosphate + H+  (cytoplasm)
   Genes: NGK1 [YLR446W] or GLK1 [YCL040W] or HXK1 [YFR053C] or HXK2 [YGL253W] or EMI2 [YDR516C]

23. hexokinase (D-mannose:ATP)
   ATP + D-mannose -> ADP + D-mannose 6-phosphate + H+  (cytoplasm)
   Genes: NGK1 [YLR446W] or HXK1 [YFR053C] or HXK2 [YGL253W]

24. pyruvate dehydrogenase
   CoA + NAD + pyruvate -> acetyl-CoA + CO2 + NADH  (cytoplasm)
   Genes: PDB1 [YBR221C] and PDA1 [YER178W] and LPD1 [YFL018C] and PDX1 [YGR193C] and LAT1 [YNL071W]

25. phosphofructokinase (s7p)
   ATP + sedoheptulose 7-phosphate -> ADP + H+ + sedoheptulose 1,7-bisphosphate  (cytoplasm)
   Genes: PFK1 [YGR240C] and PFK2 [YMR205C]

26. sedoheptulose bisphosphatase
   H2O + sedoheptulose 1,7-bisphosphate -> phosphate + sedoheptulose 7-phosphate  (cytoplasm)
   Genes: SHB17 [YKR043C]
   Note: model.S(610,855) curated (PR #222)

Genes: ADH2, ADH4, ADH3, ALD6, ALD4, FBA1, GPM1, ERR2, ENO1, ENO2, ERR3, ERR1, PGI1, TDH3, TDH1, TDH2, NGK1, HXK1, HXK2, GLK1, EMI2, PFK1, PFK2, PGK1, YOR283W, PDC6, PDC1, PDC5, PDB1, PDA1, LPD1, PDX1, LAT1, CDC19, PYK2, TPI1, ADH5, ADH1, HFD1, ALD2, ALD5, SHB17

Subsystem: Glycolysis / gluconeogenesis